Gut microbiome atlas model msp_0380: genome-scale metabolic model of Streptococcus salivarius (metagenomic species pangenome msp_0380)
An automatically built model of a metagenomic species pangenome from the Human Gut Microbiome Atlas. It has no gene rules.

The model has 1469 reactions, 1474 metabolites and 0 genes. Metabolites by compartment: cytosol 1326, boundary 147, extracellularC 1.
The model file names no subsystems; reactions are grouped by the subsystem or pathway that their identifiers have in BiGG, VMH, KEGG or MetaCyc, so a group may be only a fragment of its pathway.

Subsystems (reactions, genes):
- Reactions with no subsystem: 412, 0
- Transport: 158, 0
- Exchange and demand reactions: 138, 0
- Purine metabolism: 50, 0
- Fatty acid biosynthesis: 37, 0
- Porphyrin and chlorophyll metabolism: 35, 0
- Pyrimidine metabolism: 35, 0
- Arginine and proline metabolism: 28, 0
- Glycine, serine and threonine metabolism: 22, 0
- Galactose metabolism: 22, 0
- Cysteine and methionine metabolism: 20, 0
- Glycolysis / Gluconeogenesis: 19, 0
- Aminoacyl-tRNA biosynthesis: 18, 0
- Starch and sucrose metabolism: 15, 0
- Alanine, aspartate and glutamate metabolism: 15, 0
- Lysine biosynthesis: 15, 0
- Pentose phosphate pathway: 15, 0
- Pentose and glucuronate interconversions: 14, 0
- Phenylalanine, tyrosine and tryptophan biosynthesis: 14, 0
- Valine, leucine and isoleucine biosynthesis: 14, 0
- Terpenoid backbone biosynthesis: 14, 0
- One carbon pool by folate: 13, 0
- Pantothenate and CoA biosynthesis: 12, 0
- Glycerolipid metabolism: 12, 0
- Nicotinate and nicotinamide metabolism: 11, 0
- Amino sugar and nucleotide sugar metabolism: 10, 0
- Riboflavin metabolism: 10, 0
- Pyruvate metabolism: 10, 0
- Folate biosynthesis: 10, 0
- Histidine metabolism: 10, 0
- Drug metabolism - other enzymes: 10, 0
- Thiamine metabolism: 9, 0
- Butanoate metabolism: 9, 0
- Methane metabolism: 8, 0
- Vitamin B6 metabolism: 8, 0
- Glyoxylate and dicarboxylate metabolism: 8, 0
- Tryptophan metabolism: 8, 0
- Fructose and mannose metabolism: 8, 0
- Propanoate metabolism: 8, 0
- Peptidoglycan biosynthesis: 8, 0
- Chloroalkane and chloroalkene degradation: 8, 0
- Phenylalanine metabolism: 7, 0
- Citrate cycle (TCA cycle): 6, 0
- Streptomycin biosynthesis: 6, 0
- Lysine degradation: 6, 0
- Biosynthesis of unsaturated fatty acids: 6, 0
- Valine, leucine and isoleucine degradation: 5, 0
- Sphingolipid metabolism: 5, 0
- Primary bile acid biosynthesis: 5, 0
- Selenocompound metabolism: 5, 0
- Nitrogen metabolism: 4, 0
- D-Glutamine and D-glutamate metabolism: 4, 0
- D-Alanine metabolism: 4, 0
- Tyrosine metabolism: 4, 0
- Glycerophospholipid metabolism: 4, 0
- Benzoate degradation: 4, 0
- Chlorocyclohexane and chlorobenzene degradation: 4, 0
- Glutathione metabolism: 3, 0
- Sulfur metabolism: 3, 0
- Phosphonate and phosphinate metabolism: 3, 0
- D-Arginine and D-ornithine metabolism: 3, 0
- Drug metabolism - cytochrome P450: 3, 0
- Taurine and hypotaurine metabolism: 2, 0
- Carbon fixation in photosynthetic organisms: 2, 0
- Biotin metabolism: 2, 0
- Inositol phosphate metabolism: 2, 0
- Synthesis and degradation of ketone bodies: 2, 0
- L-idonate degradation: 2, 0
- Cyanoamino acid metabolism: 2, 0
- Ascorbate and aldarate metabolism: 2, 0
- Caprolactam degradation: 2, 0
- Phenylpropanoid biosynthesis: 2, 0
- Limonene and pinene degradation: 2, 0
- Naphthalene degradation: 2, 0
- Metabolism of xenobiotics by cytochrome P450: 2, 0
- adenosylcobalamin biosynthesis II (aerobic): 2, 0
- Fatty Acid Degradation: 2, 0
- (aminomethyl)phosphonate degradation: 1, 0
- pyruvate fermentation to acetate and lactate I: 1, 0
- superoxide radicals degradation: 1, 0
- glucose and glucose-1-phosphate degradation: 1, 0
- superpathway of chorismate metabolism: 1, 0
- S-methyl-5-thio-alpha-D-ribose 1-phosphate degradation II: 1, 0
- Ubiquinone and other terpenoid-quinone biosynthesis: 1, 0
- beta-Alanine metabolism: 1, 0
- beta-alanine biosynthesis II: 1, 0
- Fatty acid elongation: 1, 0
- succinoglycan biosynthesis: 1, 0
- sedoheptulose bisphosphate bypass: 1, 0
- Retinol metabolism: 1, 0
- L-lysine biosynthesis I: 1, 0
- glycocholate metabolism (bacteria): 1, 0
- methylglyoxal degradation VI: 1, 0
- superpathway of seleno-compound metabolism: 1, 0
- lactose degradation II: 1, 0
- Styrene degradation: 1, 0
- poly(ribitol phosphate) wall teichoic acid biosynthesis I (B. subtilis): 1, 0
- Xylene degradation: 1, 0
- Biosynthesis of ansamycins: 1, 0
- Biosynthesis of vancomycin group antibiotics: 1, 0
- Bisphenol degradation: 1, 0
- oxalate degradation II: 1, 0
- long-chain fatty acid activation: 1, 0
- N-Glycan biosynthesis: 1, 0
- S-adenosyl-L-methionine cycle I: 1, 0
- Ether lipid metabolism: 1, 0
- Glycosphingolipid biosynthesis - ganglio series: 1, 0
- Penicillin and cephalosporin biosynthesis: 1, 0
- UREA CYCLE: 1, 0
- vancomycin resistance I: 1, 0
- Lipoic acid metabolism: 1, 0
- superpathway of cytosolic glycolysis (plants), pyruvate dehydrogenase and TCA cycle: 1, 0
- superpathway of fatty acid biosynthesis II (plant): 1, 0
- superpathway of branched chain amino acid biosynthesis: 1, 0
- spermine and spermidine degradation I: 1, 0
- superpathway of phospholipid biosynthesis I (bacteria): 1, 0
- fructoselysine and psicoselysine degradation: 1, 0
- Flavone and flavonol biosynthesis: 1, 0
- sulfide oxidation III (persulfide dioxygenase): 1, 0
- ketogluconate metabolism: 1, 0
- ATP biosynthesis: 1, 0
- L-leucine degradation I: 1, 0

Biomass reaction Biomass_Bacteria: 54.613 H2O + 59.98 ATP + 0.001787 NAD + 4.5e-05 NADH + 0.000335 NADPH + 0.000112 NADP + 0.000168 CoA + 0.01128 NH3 + 0.000223 FAD + 0.000223 Pyridoxal phosphate + 0.000223 S-Adenosyl-L-methionine + 0.000279 Acetyl-CoA + 0.2557 L-Glutamate + 0.000223 Heme + 0.003008 Mn2+ + 0.5953 Glycine + 0.003008 Zn2+ + 0.4991 L-Alanine + 0.2091 GTP + 0.3334 L-Lysine + 0.2342 L-Aspartate + 0.000223 GSH + 0.00376 Sulfate + 0.2874 L-Arginine + 0.1298 CTP + 0.2557 L-Glutamine + 0.2097 L-Serine + 0.000223 TPP + 0.003008 Cu2+ + 0.1493 L-Methionine + 0.1401 UTP + 0.004512 Ca2+ + 0.05523 L-Tryptophan + 0.18 L-Phenylalanine + 0.134 L-Tyrosine + 3.1e-05 Malonyl-CoA + 9.8e-05 Succinyl-CoA + 0.08899 L-Cysteine + 0.000223 Tetrahydrofolate + 0.004512 Cl- + 0.4378 L-Leucine + 0.02481 dATP + 0.03327 Putrescine + 0.0921 L-Histidine + 0.000223 5-10-Methylenetetrahydrofolate + 0.2148 L-Proline + 0.2342 L-Asparagine + 0.003008 Co2+ + 0.4119 L-Valine + 0.2465 L-Threonine + 0.000223 10-Formyltetrahydrofolate + 0.000223 Chorismate + 0.000223 Riboflavin + 0.02561 dGTP + 0.007519 Mg + 0.006744 Spermidine + 0.2823 L-Isoleucine + 0.000223 5-Methyltetrahydrofolate + 0.02561 dCTP + 0.02481 TTP + 0.000223 Siroheme + 5.5e-05 Bactoprenyl diphosphate + 0.006767 Fe2+ + 0.006767 fe3 + 0.001345 two linked disacharide tripeptide murein units (uncrosslinked, middle of chain) + 0.000605 two disacharide linked murein units, tripeptide crosslinked tetrapeptide (A2pm->D-ala) (middle of chain) + 0.005381 two linked disacharide tetrapeptide murein units (uncrosslinked, middle of chain) + 0.005448 two disacharide linked murein units, tetrapeptide corsslinked tetrapeptide (A2pm->D-ala) (middle of chain) + 0.000673 three disacharide linked murein units (tetrapeptide crosslinked tetrapeptide (A2pm->D-ala) & tetrapeptide corsslinked tetrapeptide (A2pm->D-ala)) (middle of chain) => 59.81 ADP + 58.8062 Phosphate + 0.7498 PPi + 59.81 H+ + Biomass